One subsystem of AGORA2 Acinetobacter baumannii AB 2008 15 69, a genome-scale metabolic model of Acinetobacter baumannii AB 2008 15 69, version 2.01: 131 reactions and 28 genes.

- 10-methyl-trans-undec-2-enoyl-ACP + H+ + NADH -> 10-methyl-undecanoyl-ACP + NAD+ in the cytosol. 10-methyl-trans-undec-2-enoyl-ACPNAD+ oxidoreductase (A-specific) (EC 1.3.1.9), encoded by B754_RS0102350.
- 10-methyl-undecanoyl-ACP + H+ + Malonyl-[acyl-carrier protein] -> 12-methyl-3-oxo-tridecanoyl-ACP + acyl carrier protein + CO2 in the cytosol. 10-methyl-undecanoyl-ACPmalonyl-[acyl-carrier-protein] C-acyltransferase (decarboxylating) (EC 2.3.1.41), encoded by unknown gene and B754_RS0111780.
- 12-methyl-3-oxo-tridecanoyl-ACP + H+ + NADPH <-> 12-methyl-3-hydroxy-tridecanoyl-ACP + NADP+ in the cytosol. 12-methyl-3-oxo-tridecanoyl-ACPNADP+ oxidoreductase (EC 1.1.1.100), encoded by B754_RS0105525 or B754_RS0105460 or B754_RS0119025 or B754_RS0109270 or B754_RS0117800.
- acyl carrier protein + CO2 + H2O + Myristoyl-ACP (n-C14:0ACP) + 2 NADP+ -> Dodecanoyl-ACP (n-C12:0ACP) + 3 H+ + Malonyl-[acyl-carrier protein] + 2 NADPH in the cytosol. Fatty-acyl-ACP synthase (n-C14:0ACP), reversed, no gene assigned.
- Dodecanoyl-ACP (n-C12:0ACP) + H+ + Malonyl-[acyl-carrier protein] -> 3-Oxotetradecanoyl-[acyl-carrier protein] + acyl carrier protein + CO2 in the cytosol. 3-oxoacyl-[acyl-carrier-protein] synthase (n-C14:0) (EC 2.3.1.41), encoded by (unknown gene and B754_RS0111780) or (B754_RS0118820 or B754_RS0120085).
- 3-Oxotetradecanoyl-[acyl-carrier protein] + H+ + NADPH <-> (R)-3-Hydroxytetradecanoyl-[acyl-carrier protein] + NADP+ in the cytosol. 3-oxoacyl-[acyl-carrier-protein] reductase (n-C14:0) (EC 1.1.1.100), encoded by B754_RS0117800 or B754_RS0109270 or B754_RS0105460 or B754_RS0119025 or B754_RS0105525.
- (R)-3-Hydroxytetradecanoyl-[acyl-carrier protein] -> H2O + trans-Tetradec-2-enoyl-[acyl-carrier protein] in the cytosol. 3-hydroxyacyl-[acyl-carrier-protein] dehydratase (n-C14:0) (EC 4.2.1.59), no gene assigned.
- H+ + NADH + trans-Tetradec-2-enoyl-[acyl-carrier protein] -> Myristoyl-ACP (n-C14:0ACP) + NAD+ in the cytosol. enoyl-[acyl-carrier-protein] reductase (NADH) (n-C14:0) (EC 1.3.1.9), encoded by B754_RS0102350.
- H+ + Malonyl-[acyl-carrier protein] + Myristoyl-ACP (n-C14:0ACP) -> 3-Oxohexadecanoyl-[acyl-carrier protein] + acyl carrier protein + CO2 in the cytosol. 3-oxoacyl-[acyl-carrier-protein] synthase (n-C16:0) (EC 2.3.1.41), encoded by (unknown gene and B754_RS0111780) or (B754_RS0118820 or B754_RS0120085).
- 3-Oxohexadecanoyl-[acyl-carrier protein] + H+ + NADPH <-> R-3-hydroxypalmitoyl-[acyl-carrier protein] + NADP+ in the cytosol. 3-oxoacyl-[acyl-carrier-protein] reductase (n-C16:0) (EC 1.1.1.100), encoded by B754_RS0117800 or B754_RS0109270 or B754_RS0105460 or B754_RS0119025 or B754_RS0105525.
- H+ + Malonyl-[acyl-carrier protein] + Octanoyl-ACP (n-C8:0ACP) -> 3-Oxodecanoyl-[acyl-carrier protein] + acyl carrier protein + CO2 in the cytosol. 3-oxoacyl-[acyl-carrier-protein] synthase (n-C10:0) (EC 2.3.1.41), encoded by (B754_RS0111780 and unknown gene) or (B754_RS0118820 or B754_RS0120085).
- 3-Oxodecanoyl-[acyl-carrier protein] + H+ + NADPH <-> (R)-3-Hydroxydecanoyl-[acyl-carrier protein] + NADP+ in the cytosol. 3-oxoacyl-[acyl-carrier-protein] reductase (n-C10:0) (EC 1.1.1.100), encoded by B754_RS0105460 or B754_RS0119025 or B754_RS0117800 or B754_RS0109270 or B754_RS0105525.
- (R)-3-Hydroxydecanoyl-[acyl-carrier protein] -> H2O + trans-Dec-2-enoyl-[acyl-carrier protein] in the cytosol. 3-hydroxyacyl-[acyl-carrier-protein] dehydratase (n-C10:0) (EC 4.2.1.59), no gene assigned.
- H+ + NADH + trans-Dec-2-enoyl-[acyl-carrier protein] -> Decanoyl-ACP (n-C10:0ACP) + NAD+ in the cytosol. enoyl-[acyl-carrier-protein] reductase (NADH) (n-C10:0) (EC 1.3.1.9), encoded by B754_RS0102350.
- Decanoyl-ACP (n-C10:0ACP) + H+ + Malonyl-[acyl-carrier protein] -> 3-Oxododecanoyl-[acyl-carrier protein] + acyl carrier protein + CO2 in the cytosol. 3-oxoacyl-[acyl-carrier-protein] synthase (n-C12:0) (EC 2.3.1.41), encoded by (B754_RS0111780 and unknown gene) or (B754_RS0118820 or B754_RS0120085).
- 3-Oxododecanoyl-[acyl-carrier protein] + H+ + NADPH <-> (R)-3-Hydroxydodecanoyl-[acyl-carrier protein] + NADP+ in the cytosol. 3-oxoacyl-[acyl-carrier-protein] reductase (n-C12:0) (EC 1.1.1.100), encoded by B754_RS0119025 or B754_RS0105460 or B754_RS0109270 or B754_RS0117800 or B754_RS0105525.
- (R)-3-Hydroxydodecanoyl-[acyl-carrier protein] -> H2O + trans-Dodec-2-enoyl-[acyl-carrier protein] in the cytosol. 3-hydroxyacyl-[acyl-carrier-protein] dehydratase (n-C12:0) (EC 4.2.1.59), no gene assigned.
- H+ + NADH + trans-Dodec-2-enoyl-[acyl-carrier protein] -> Dodecanoyl-ACP (n-C12:0ACP) + NAD+ in the cytosol. enoyl-[acyl-carrier-protein] reductase (NADH) (n-C12:0) (EC 1.3.1.9), encoded by B754_RS0102350.
- 10-methyl-dodecanoyl-ACP + H+ + Malonyl-[acyl-carrier protein] -> 12-methyl-3-oxo-tetra-decanoyl-ACP + acyl carrier protein + CO2 in the cytosol. 10-methyl-dodecanoyl-ACPmalonyl-[acyl-carrier-protein] C-acyltransferase (decarboxylating) (EC 2.3.1.41), encoded by B754_RS0111780 and unknown gene.
- 12-methyl-3-oxo-tetra-decanoyl-ACP + H+ + NADPH <-> 12-methyl-3-hydroxy-tetra-decanoyl-ACP + NADP+ in the cytosol. 12-methyl-3-oxo-tetra-decanoyl-ACPNADP+ oxidoreductase (EC 1.1.1.100), encoded by B754_RS0105525 or B754_RS0105460 or B754_RS0119025 or B754_RS0109270 or B754_RS0117800.
- 12-methyl-3-hydroxy-tetra-decanoyl-ACP -> 12-methyl-trans-tetra-dec-2-enoyl-ACP + H2O in the cytosol. 12-methyl-3-hydroxy-tetra-decanoyl-ACP hydro-lyase (EC 4.2.1.59), no gene assigned.
- 12-methyl-trans-tetra-dec-2-enoyl-ACP + H+ + NADH -> 12-methyl-tetra-decanoyl-ACP + NAD+ in the cytosol. 12-methyl-trans-tetra-dec-2-enoyl-ACPNAD+ oxidoreductase (A-specific) (EC 1.3.1.9), encoded by B754_RS0102350.
- 12-methyl-tetra-decanoyl-ACP + H+ + Malonyl-[acyl-carrier protein] -> 14-methyl-3-oxo-hexa-decanoyl-ACP + acyl carrier protein + CO2 in the cytosol. 12-methyl-tetra-decanoyl-ACPmalonyl-[acyl-carrier-protein] C-acyltransferase (decarboxylating) (EC 2.3.1.41), encoded by unknown gene and B754_RS0111780.
- 14-methyl-3-oxo-hexa-decanoyl-ACP + H+ + NADPH <-> 14-methyl-3-hydroxy-hexa-decanoyl-ACP + NADP+ in the cytosol. 14-methyl-3-oxo-hexa-decanoyl-ACPNADP+ oxidoreductase (EC 1.1.1.100), encoded by B754_RS0105525 or B754_RS0109270 or B754_RS0117800 or B754_RS0105460 or B754_RS0119025.
- 14-methyl-3-hydroxy-hexa-decanoyl-ACP -> 14-methyl-trans-hexa-dec-2-enoyl-ACP + H2O in the cytosol. 14-methyl-3-hydroxy-hexa-decanoyl-ACP hydro-lyase (EC 4.2.1.59), no gene assigned.
- 14-methyl-trans-hexa-dec-2-enoyl-ACP + H+ + NADH -> 14-methyl-hexa-decanoyl-ACP + NAD+ in the cytosol. 14-methyl-trans-hexa-dec-2-enoyl-ACPNAD+ oxidoreductase (A-specific) (EC 1.3.1.9), encoded by B754_RS0102350.
- 11-methyl-dodecanoyl-ACP + H+ + Malonyl-[acyl-carrier protein] -> 13-methyl-3-oxo-tetra-decanoyl-ACP + acyl carrier protein + CO2 in the cytosol. 11-methyl-dodecanoyl-ACPmalonyl-[acyl-carrier-protein] C-acyltransferase (decarboxylating) (EC 2.3.1.41), encoded by unknown gene and B754_RS0111780.
- 13-methyl-3-oxo-tetra-decanoyl-ACP + H+ + NADPH <-> 13-methyl-3-hydroxy-tetra-decanoyl-ACP + NADP+ in the cytosol. 13-methyl-3-oxo-tetra-decanoyl-ACPNADP+ oxidoreductase (EC 1.1.1.100), encoded by B754_RS0109270 or B754_RS0117800 or B754_RS0105460 or B754_RS0119025 or B754_RS0105525.
- 13-methyl-3-hydroxy-tetra-decanoyl-ACP -> 13-methyl-trans-tetra-dec-2-enoyl-ACP + H2O in the cytosol. 13-methyl-3-hydroxy-tetra-decanoyl-ACP hydro-lyase (EC 4.2.1.59), no gene assigned.
- 13-methyl-trans-tetra-dec-2-enoyl-ACP + H+ + NADH -> 13-methyl-tetra-decanoyl-ACP + NAD+ in the cytosol. 13-methyl-trans-tetra-dec-2-enoyl-ACPNAD+ oxidoreductase (A-specific) (EC 1.3.1.9), encoded by B754_RS0102350.
- 13-methyl-tetra-decanoyl-ACP + H+ + Malonyl-[acyl-carrier protein] -> 15-methyl-3-oxo-hexa-decanoyl-ACP + acyl carrier protein + CO2 in the cytosol. 13-methyl-tetra-decanoyl-ACPmalonyl-[acyl-carrier-protein] C-acyltransferase (decarboxylating) (EC 2.3.1.41), encoded by unknown gene and B754_RS0111780.
- 15-methyl-3-oxo-hexa-decanoyl-ACP + H+ + NADPH <-> 15-methyl-3-hydroxy-hexa-decanoyl-ACP + NADP+ in the cytosol. 15-methyl-3-oxo-hexa-decanoyl-ACPNADP+ oxidoreductase (EC 1.1.1.100), encoded by B754_RS0105525 or B754_RS0119025 or B754_RS0105460 or B754_RS0109270 or B754_RS0117800.
- 15-methyl-3-hydroxy-hexa-decanoyl-ACP -> 15-methyl-trans-hexa-dec-2-enoyl-ACP + H2O in the cytosol. 15-methyl-3-hydroxy-hexa-decanoyl-ACP hydro-lyase (EC 4.2.1.59), no gene assigned.
- 15-methyl-trans-hexa-dec-2-enoyl-ACP + H+ + NADH -> 15-methyl-hexa-decanoyl-ACP + NAD+ in the cytosol. 15-methyl-trans-hexa-dec-2-enoyl-ACPNAD+ oxidoreductase (A-specific) (EC 1.3.1.9), encoded by B754_RS0102350.
- 12-methyl-tridecanoyl-ACP + H+ + Malonyl-[acyl-carrier protein] -> 14-methyl-3-oxo-pentadecanoyl-ACP + acyl carrier protein + CO2 in the cytosol. 12-methyl-tridecanoyl-ACPmalonyl-[acyl-carrier-protein] C-acyltransferase (decarboxylating) (EC 2.3.1.41), encoded by B754_RS0111780 and unknown gene.
- 14-methyl-3-oxo-pentadecanoyl-ACP + H+ + NADPH <-> 14-methyl-3-hydroxy-pentadecanoyl-ACP + NADP+ in the cytosol. 14-methyl-3-oxo-pentadecanoyl-ACPNADP+ oxidoreductase (EC 1.1.1.100), encoded by B754_RS0105525 or B754_RS0117800 or B754_RS0109270 or B754_RS0119025 or B754_RS0105460.
- H+ + Malonyl-[acyl-carrier protein] + Palmitoyl-ACP (n-C16:0ACP) -> 3-Oxooctadecanoyl-[acyl-carrier protein] + acyl carrier protein + CO2 in the cytosol. 3-oxoacyl-[acyl-carrier-protein] synthase (n-C18:0) (EC 2.3.1.41), encoded by B754_RS0111780 and unknown gene.
- 3-Oxooctadecanoyl-[acyl-carrier protein] + H+ + NADPH <-> (R)-3-Hydroxyoctadecanoyl-[acyl-carrier protein] + NADP+ in the cytosol. 3-oxoacyl-[acyl-carrier-protein] reductase (n-C18:0) (EC 1.1.1.100), encoded by B754_RS0105525 or B754_RS0119025 or B754_RS0105460 or B754_RS0117800 or B754_RS0109270.
- (R)-3-Hydroxyoctadecanoyl-[acyl-carrier protein] -> H2O + trans-octadec-2-enoyl-[acyl-carrier protein] in the cytosol. 3-hydroxyacyl-[acyl-carrier-protein] dehydratase (n-C18:0) (EC 4.2.1.59), no gene assigned.
- H+ + NADH + trans-octadec-2-enoyl-[acyl-carrier protein] -> NAD+ + Octadecanoyl-ACP (n-C18:0ACP) in the cytosol. enoyl-[acyl-carrier-protein] reductase (NADH) (n-C18:0) (EC 1.3.1.9), encoded by B754_RS0102350.
- 2-methylpropionyl-ACP,isobutyryl-ACP + H+ + Malonyl-[acyl-carrier protein] -> 4-methyl-3-oxo-pentanoyl-ACP + acyl carrier protein + CO2 in the cytosol. 2-methylpropionyl-ACPmalonyl-[acyl-carrier-protein] C-acyltransferase (decarboxylating) (EC 2.3.1.41), encoded by unknown gene and B754_RS0111780.
- 4-methyl-3-oxo-pentanoyl-ACP + H+ + NADPH <-> 4-methyl-3-hydroxy-pentanoyl-ACP + NADP+ in the cytosol. 4-methyl-3-oxo-pentanoyl-ACPNADP+ oxidoreductase (EC 1.1.1.100), encoded by B754_RS0105525 or B754_RS0105460 or B754_RS0119025 or B754_RS0109270 or B754_RS0117800.
- 3-methylbutanoyl-ACP,isovaleryl-ACP + H+ + Malonyl-[acyl-carrier protein] -> 5-methyl-3-oxo-hexanoyl-ACP + acyl carrier protein + CO2 in the cytosol. 3-methylbutanoyl-ACPmalonyl-[acyl-carrier-protein] C-acyltransferase (decarboxylating) (EC 2.3.1.41), encoded by B754_RS0111780 and unknown gene.
- 5-methyl-3-oxo-hexanoyl-ACP + H+ + NADPH <-> 5-methyl-3-hydroxy-hexanoyl-ACP + NADP+ in the cytosol. 5-methyl-3-oxo-hexanoyl-ACPNADP+ oxidoreductase (EC 1.1.1.100), encoded by B754_RS0105525 or B754_RS0109270 or B754_RS0117800 or B754_RS0119025 or B754_RS0105460.
- 5-methyl-3-hydroxy-hexanoyl-ACP -> 5-methyl-trans-hex-2-enoyl-ACP + H2O in the cytosol. 5-methyl-3-hydroxy-hexanoyl-ACP hydro-lyase (EC 4.2.1.59), no gene assigned.
- 5-methyl-trans-hex-2-enoyl-ACP + H+ + NADH -> 5-methyl-hexanoyl-ACP + NAD+ in the cytosol. 5-methyl-trans-hex-2-enoyl-ACPNAD+ oxidoreductase (A-specific) (EC 1.3.1.9), encoded by B754_RS0102350.
- 5-methyl-hexanoyl-ACP + H+ + Malonyl-[acyl-carrier protein] -> 7-methyl-3-oxo-octanoyl-ACP + acyl carrier protein + CO2 in the cytosol. 5-methyl-hexanoyl-ACPmalonyl-[acyl-carrier-protein] C-acyltransferase (decarboxylating) (EC 2.3.1.41), encoded by B754_RS0111780 and unknown gene.
- 7-methyl-3-oxo-octanoyl-ACP + H+ + NADPH <-> 7-methyl-3-hydroxy-octanoyl-ACP + NADP+ in the cytosol. 7-methyl-3-oxo-octanoyl-ACPNADP+ oxidoreductase (EC 1.1.1.100), encoded by B754_RS0105525 or B754_RS0105460 or B754_RS0119025 or B754_RS0117800 or B754_RS0109270.
- 7-methyl-3-hydroxy-octanoyl-ACP -> 7-methyl-trans-oct-2-enoyl-ACP + H2O in the cytosol. 7-methyl-3-hydroxy-octanoyl-ACP hydro-lyase (EC 4.2.1.59), no gene assigned.
- 7-methyl-trans-oct-2-enoyl-ACP + H+ + NADH -> 7-methyl-octanoyl-ACP + NAD+ in the cytosol. 7-methyl-trans-oct-2-enoyl-ACPNAD+ oxidoreductase (A-specific) (EC 1.3.1.9), encoded by B754_RS0102350.
- 7-methyl-octanoyl-ACP + H+ + Malonyl-[acyl-carrier protein] -> 9-methyl-3-oxo-decanoyl-ACP + acyl carrier protein + CO2 in the cytosol. 7-methyl-octanoyl-ACPmalonyl-[acyl-carrier-protein] C-acyltransferase (decarboxylating) (EC 2.3.1.41), encoded by B754_RS0111780 and unknown gene.
- 9-methyl-3-oxo-decanoyl-ACP + H+ + NADPH <-> 9-methyl-3-hydroxy-decanoyl-ACP + NADP+ in the cytosol. 9-methyl-3-oxo-decanoyl-ACPNADP+ oxidoreductase (EC 1.1.1.100), encoded by B754_RS0119025 or B754_RS0105460 or B754_RS0109270 or B754_RS0117800 or B754_RS0105525.
- 9-methyl-3-hydroxy-decanoyl-ACP -> 9-methyl-trans-dec-2-enoyl-ACP + H2O in the cytosol. 9-methyl-3-hydroxy-decanoyl-ACP hydro-lyase (EC 4.2.1.59), no gene assigned.
- 9-methyl-trans-dec-2-enoyl-ACP + H+ + NADH -> 9-methyl-decanoyl-ACP + NAD+ in the cytosol. 9-methyl-trans-dec-2-enoyl-ACPNAD+ oxidoreductase (A-specific) (EC 1.3.1.9), encoded by B754_RS0102350.
- 9-methyl-decanoyl-ACP + H+ + Malonyl-[acyl-carrier protein] -> 11-methyl-3-oxo-dodecanoyl-ACP + acyl carrier protein + CO2 in the cytosol. 9-methyl-decanoyl-ACPmalonyl-[acyl-carrier-protein] C-acyltransferase (decarboxylating) (EC 2.3.1.41), encoded by unknown gene and B754_RS0111780.
- 11-methyl-3-oxo-dodecanoyl-ACP + H+ + NADPH <-> 11-methyl-3-hydroxy-dodecanoyl-ACP + NADP+ in the cytosol. 11-methyl-3-oxo-dodecanoyl-ACPNADP+ oxidoreductase (EC 1.1.1.100), encoded by B754_RS0105525 or B754_RS0119025 or B754_RS0105460 or B754_RS0117800 or B754_RS0109270.
- 11-methyl-3-hydroxy-dodecanoyl-ACP -> 11-methyl-trans-dodec-2-enoyl-ACP + H2O in the cytosol. 11-methyl-3-hydroxy-dodecanoyl-ACP hydro-lyase (EC 4.2.1.59), no gene assigned.
- 11-methyl-trans-dodec-2-enoyl-ACP + H+ + NADH -> 11-methyl-dodecanoyl-ACP + NAD+ in the cytosol. 11-methyl-trans-dodec-2-enoyl-ACPNAD+ oxidoreductase (A-specific) (EC 1.3.1.9), encoded by B754_RS0102350.
- 2-methylbutanoyl-ACP,2-methylbutyryl-ACP + H+ + Malonyl-[acyl-carrier protein] -> 4-methyl-3-oxo-hexanoyl-ACP + acyl carrier protein + CO2 in the cytosol. 4-methyl-3-oxo-hexanoyl-ACPmalonyl-[acyl-carrier-protein] C-acyltransferase (decarboxylating) (EC 2.3.1.41), encoded by unknown gene and B754_RS0111780.
- 4-methyl-3-oxo-hexanoyl-ACP + H+ + NADPH <-> 4-methyl-3-hydroxy-hexanoyl-ACP + NADP+ in the cytosol. 4-methyl-3-oxo-hexanoyl-ACPNADP+ oxidoreductase (EC 1.1.1.100), encoded by B754_RS0117800 or B754_RS0109270 or B754_RS0119025 or B754_RS0105460 or B754_RS0105525.
- 4-methyl-3-hydroxy-hexanoyl-ACP -> 4-methyl-trans-hex-2-enoyl-ACP + H2O in the cytosol. 4-methyl-3-hydroxy-hexanoyl-ACP hydro-lyase (EC 4.2.1.59), no gene assigned.
- 4-methyl-trans-hex-2-enoyl-ACP + H+ + NADH -> 4-methyl-hexanoyl-ACP + NAD+ in the cytosol. 4-methyl-trans-hex-2-enoyl-ACPNAD+ oxidoreductase (A-specific) (EC 1.3.1.9), encoded by B754_RS0102350.
- 4-methyl-hexanoyl-ACP + H+ + Malonyl-[acyl-carrier protein] -> 6-methyl-3-oxo-octanoyl-ACP + acyl carrier protein + CO2 in the cytosol. 4-methyl-hexanoyl-ACPmalonyl-[acyl-carrier-protein] C-acyltransferase (decarboxylating) (EC 2.3.1.41), encoded by B754_RS0111780 and unknown gene.
- 6-methyl-3-oxo-octanoyl-ACP + H+ + NADPH <-> 6-methyl-3-hydroxy-octanoyl-ACP + NADP+ in the cytosol. 6-methyl-3-oxo-octanoyl-ACPNADP+ oxidoreductase (EC 1.1.1.100), encoded by B754_RS0105525 or B754_RS0119025 or B754_RS0105460 or B754_RS0117800 or B754_RS0109270.
- 6-methyl-3-hydroxy-octanoyl-ACP -> 6-methyl-trans-oct-2-enoyl-ACP + H2O in the cytosol. 6-methyl-3-hydroxy-octanoyl-ACP hydro-lyase (EC 4.2.1.59), no gene assigned.
- 6-methyl-trans-oct-2-enoyl-ACP + H+ + NADH -> 6-methyl-octanoyl-ACP + NAD+ in the cytosol. 6-methyl-trans-oct-2-enoyl-ACPNAD+ oxidoreductase (A-specific) (EC 1.3.1.9), encoded by B754_RS0102350.
- 6-methyl-octanoyl-ACP + H+ + Malonyl-[acyl-carrier protein] -> 8-methyl-3-oxo-decanoyl-ACP + acyl carrier protein + CO2 in the cytosol. 6-methyl-octanoyl-ACPmalonyl-[acyl-carrier-protein] C-acyltransferase (decarboxylating) (EC 2.3.1.41), encoded by unknown gene and B754_RS0111780.
- 8-methyl-3-oxo-decanoyl-ACP + H+ + NADPH <-> 8-methyl-3-hydroxy-decanoyl-ACP + NADP+ in the cytosol. 8-methyl-3-oxo-decanoyl-ACPNADP+ oxidoreductase (EC 1.1.1.100), encoded by B754_RS0109270 or B754_RS0117800 or B754_RS0119025 or B754_RS0105460 or B754_RS0105525.
- 8-methyl-3-hydroxy-decanoyl-ACP -> 8-methyl-trans-dec-2-enoyl-ACP + H2O in the cytosol. 8-methyl-3-hydroxy-decanoyl-ACP hydro-lyase (EC 4.2.1.59), no gene assigned.
- 8-methyl-trans-dec-2-enoyl-ACP + H+ + NADH -> 8-methyl-decanoyl-ACP + NAD+ in the cytosol. 8-methyl-trans-dec-2-enoyl-ACPNAD+ oxidoreductase (A-specific) (EC 1.3.1.9), encoded by B754_RS0102350.
- 8-methyl-decanoyl-ACP + H+ + Malonyl-[acyl-carrier protein] -> 10-methyl-3-oxo-dodecanoyl-ACP + acyl carrier protein + CO2 in the cytosol. 8-methyl-decanoyl-ACPmalonyl-[acyl-carrier-protein] C-acyltransferase (decarboxylating) (EC 2.3.1.41), encoded by unknown gene and B754_RS0111780.
- 10-methyl-3-oxo-dodecanoyl-ACP + H+ + NADPH <-> 10-methyl-3-hydroxy-dodecanoyl-ACP + NADP+ in the cytosol. 10-methyl-3-oxo-dodecanoyl-ACPNADP+ oxidoreductase (EC 1.1.1.100), encoded by B754_RS0105525 or B754_RS0109270 or B754_RS0117800 or B754_RS0119025 or B754_RS0105460.
- 10-methyl-3-hydroxy-dodecanoyl-ACP -> 10-methyl-trans-dodec-2-enoyl-ACP + H2O in the cytosol. 10-methyl-3-hydroxy-dodecanoyl-ACP hydro-lyase (EC 4.2.1.59), no gene assigned.
- 10-methyl-trans-dodec-2-enoyl-ACP + H+ + NADH -> 10-methyl-dodecanoyl-ACP + NAD+ in the cytosol. 10-methyl-trans-dodec-2-enoyl-ACPNAD+ oxidoreductase (A-specific) (EC 1.3.1.9), encoded by B754_RS0102350.
- 4-methyl-pentanoyl-ACP + H+ + Malonyl-[acyl-carrier protein] -> 6-methyl-3-oxo-heptanoyl-ACP + acyl carrier protein + CO2 in the cytosol. 4-methyl-pentanoyl-ACPmalonyl-[acyl-carrier-protein] C-acyltransferase (decarboxylating) (EC 2.3.1.41), encoded by B754_RS0111780 and unknown gene.
- 6-methyl-3-oxo-heptanoyl-ACP + H+ + NADPH <-> 6-methyl-3-hydroxy-heptanoyl-ACP + NADP+ in the cytosol. 6-methyl-3-oxo-heptanoyl-ACPNADP+ oxidoreductase (EC 1.1.1.100), encoded by B754_RS0105525 or B754_RS0117800 or B754_RS0109270 or B754_RS0119025 or B754_RS0105460.
- Butyryl-ACP (n-C4:0ACP) + H+ + Malonyl-[acyl-carrier protein] -> 3-Oxohexanoyl-[acyl-carrier protein] + acyl carrier protein + CO2 in the cytosol. 3-oxoacyl-[acyl-carrier-protein] synthase (n-C6:0) (EC 2.3.1.41), encoded by (B754_RS0111780 and unknown gene) or (B754_RS0120085 or B754_RS0118820).
- 3-Oxohexanoyl-[acyl-carrier protein] + H+ + NADPH <-> (R)-3-Hydroxyhexanoyl-[acyl-carrier protein] + NADP+ in the cytosol. 3-oxoacyl-[acyl-carrier-protein] reductase (n-C6:0) (EC 1.1.1.100), encoded by B754_RS0117800 or B754_RS0109270 or B754_RS0105460 or B754_RS0119025 or B754_RS0105525.
- (R)-3-Hydroxyhexanoyl-[acyl-carrier protein] -> H2O + trans-Hex-2-enoyl-[acyl-carrier protein] in the cytosol. 3-hydroxyacyl-[acyl-carrier-protein] dehydratase (n-C6:0) (EC 4.2.1.59), no gene assigned.
- H+ + NADH + trans-Hex-2-enoyl-[acyl-carrier protein] -> Hexanoyl-ACP (n-C6:0ACP) + NAD+ in the cytosol. enoyl-[acyl-carrier-protein] reductase (NADH) (n-C6:0) (EC 1.3.1.9), encoded by B754_RS0102350.
- H+ + Hexanoyl-ACP (n-C6:0ACP) + Malonyl-[acyl-carrier protein] -> 3-Oxooctanoyl-[acyl-carrier protein] + acyl carrier protein + CO2 in the cytosol. 3-oxoacyl-[acyl-carrier-protein] synthase (n-C8:0) (EC 2.3.1.41), encoded by (B754_RS0111780 and unknown gene) or (B754_RS0118820 or B754_RS0120085).
- 3-Oxooctanoyl-[acyl-carrier protein] + H+ + NADPH <-> (R)-3-Hydroxyoctanoyl-[acyl-carrier protein] + NADP+ in the cytosol. 3-oxoacyl-[acyl-carrier-protein] reductase (n-C8:0) (EC 1.1.1.100), encoded by B754_RS0109270 or B754_RS0117800 or B754_RS0119025 or B754_RS0105460 or B754_RS0105525.
- (R)-3-Hydroxyoctanoyl-[acyl-carrier protein] -> H2O + trans-Oct-2-enoyl-[acyl-carrier protein] in the cytosol. 3-hydroxyacyl-[acyl-carrier-protein] dehydratase (n-C8:0) (EC 4.2.1.59), no gene assigned.
- H+ + NADH + trans-Oct-2-enoyl-[acyl-carrier protein] -> NAD+ + Octanoyl-ACP (n-C8:0ACP) in the cytosol. enoyl-[acyl-carrier-protein] reductase (NADH) (n-C8:0) (EC 1.3.1.9), encoded by B754_RS0102350.
- 6-methyl-heptanoyl-ACP + H+ + Malonyl-[acyl-carrier protein] -> 8-methyl-3-oxo-nonanoyl-ACP + acyl carrier protein + CO2 in the cytosol. 6-methyl-heptanoyl-ACPmalonyl-[acyl-carrier-protein] C-acyltransferase (decarboxylating) (EC 2.3.1.41), encoded by unknown gene and B754_RS0111780.
- 8-methyl-3-oxo-nonanoyl-ACP + H+ + NADPH <-> 8-methyl-3-hydroxy-nonanoyl-ACP + NADP+ in the cytosol. 8-methyl-3-oxo-nonanoyl-ACPNADP+ oxidoreductase (EC 1.1.1.100), encoded by B754_RS0105460 or B754_RS0119025 or B754_RS0117800 or B754_RS0109270 or B754_RS0105525.
- 8-methyl-nonanoyl-ACP + H+ + Malonyl-[acyl-carrier protein] -> 10-methyl-3-oxo-undecanoyl-ACP + acyl carrier protein + CO2 in the cytosol. 8-methyl-nonanoyl-ACPmalonyl-[acyl-carrier-protein] C-acyltransferase (decarboxylating) (EC 2.3.1.41), encoded by unknown gene and B754_RS0111780.
- 10-methyl-3-oxo-undecanoyl-ACP + H+ + NADPH <-> 10-methyl-3-hydroxy-undecanoyl-ACP + NADP+ in the cytosol. 10-methyl-3-oxo-undecanoyl-ACPNADP+ oxidoreductase (EC 1.1.1.100), encoded by B754_RS0109270 or B754_RS0117800 or B754_RS0105460 or B754_RS0119025 or B754_RS0105525.
- Acetyl-ACP + H+ + Malonyl-[acyl-carrier protein] -> acyl carrier protein + Acetoacetyl-ACP + CO2 in the cytosol. beta-ketoacyl-ACP synthase (EC 2.3.1.41), encoded by (B754_RS0111780 and unknown gene) or (B754_RS0118820 or B754_RS0120085).
- Acetoacetyl-ACP + H+ + NADPH <-> (3R)-3-Hydroxyacyl-[acyl-carrier protein] + NADP+ in the cytosol. 3-oxoacyl-[acyl-carrier-protein] reductase (n-C4:0) (EC 1.1.1.100), encoded by B754_RS0105525 or B754_RS0117800 or B754_RS0109270 or B754_RS0119025 or B754_RS0105460.
- (3R)-3-Hydroxyacyl-[acyl-carrier protein] -> But-2-enoyl-[acyl-carrier protein] + H2O in the cytosol. 3-hydroxyacyl-[acyl-carrier-protein] dehydratase (n-C4:0) (EC 4.2.1.59), no gene assigned.
- But-2-enoyl-[acyl-carrier protein] + H+ + NADH -> Butyryl-ACP (n-C4:0ACP) + NAD+ in the cytosol. enoyl-[acyl-carrier-protein] reductase (NADH) (n-C4:0) (EC 1.3.1.9), encoded by B754_RS0102350.
- 12-methyl-trans-tridec-2-enoyl-ACP + H+ + NADH -> 12-methyl-tridecanoyl-ACP + NAD+ in the cytosol. 12-methyl-trans-tridec-2-enoyl-ACPNAD+ oxidoreductase (A-specific) (EC 1.3.1.9), encoded by B754_RS0102350.
- 14-methyl-trans-pentadec-2-enoyl-ACP + H+ + NADH -> 14-methyl-pentadecanoyl-ACP + NAD+ in the cytosol. 14-methyl-trans-pentadec-2-enoyl-ACPNAD+ oxidoreductase (A-specific) (EC 1.3.1.9), encoded by B754_RS0102350.
- H+ + NADH + trans-Hexadec-2-enoyl-[acyl-carrier protein] -> NAD+ + Palmitoyl-ACP (n-C16:0ACP) in the cytosol. enoyl-[acyl-carrier-protein] reductase (NADH) (n-C16:0) (EC 1.3.1.9), encoded by B754_RS0102350.
- 4-methyl-trans-pent-2-enoyl-ACP + H+ + NADH -> 4-methyl-pentanoyl-ACP + NAD+ in the cytosol. 4-methyl-trans-pent-2-enoyl-ACPNAD+ oxidoreductase (A-specific) (EC 1.3.1.9), encoded by B754_RS0102350.
- 6-methyl-trans-hept-2-enoyl-ACP + H+ + NADH -> 6-methyl-heptanoyl-ACP + NAD+ in the cytosol. 6-methyl-trans-hept-2-enoyl-ACPNAD+ oxidoreductase (A-specific) (EC 1.3.1.9), encoded by B754_RS0102350.
- 8-methyl-trans-non-2-enoyl-ACP + H+ + NADH -> 8-methyl-nonanoyl-ACP + NAD+ in the cytosol. 8-methyl-trans-non-2-enoyl-ACPNAD+ oxidoreductase (A-specific) (EC 1.3.1.9), encoded by B754_RS0102350.
- 2-Methylprop-2-enoyl-CoA + H2O -> (S)-3-Hydroxyisobutyryl-CoA in the cytosol. 3-hydroxyacyl-CoA dehydratase (3-hydroxyisobutyryl-CoA) (EC 4.2.1.17), encoded by B754_RS0113280 or B754_RS0103105 or B754_RS0105590 or B754_RS0100345 or B754_RS0103895 or B754_RS0106115.
- 2-methylcrotonoyl-CoA(4-) + H2O <-> (2S,3S)-3-hydroxy-2-methylbutanoyl-CoA(4-) in the cytosol. 2-Methylprop-2-enoyl-CoA (2-Methylbut-2-enoyl-CoA) (EC 4.2.1.17), encoded by (B754_RS0103895 or B754_RS0106115 or B754_RS0113280 or B754_RS0105590 or B754_RS0103105 or B754_RS0100345) or B754_RS0109920.
- (2S,3S)-3-hydroxy-2-methylbutanoyl-CoA(4-) + NAD+ <-> 2-methylacetoacetyl-CoA(4-) + H+ + NADH in the cytosol. 3-hydroxyacyl-CoA dehydrogenase (2-Methylacetoacetyl-CoA) (EC 1.1.1.35), encoded by B754_RS0109920 and (B754_RS0106115 or B754_RS0109920 or B754_RS0112190 or B754_RS0103130 or B754_RS0106525).
- ATP + CoA + tetradecanoate (n-C14:0) -> AMP + Diphosphate + Tetradecanoyl-CoA (n-C14:0CoA) in the cytosol. Fatty-Acid- Coenzyme A Ligase (Tetradecanoate) (EC 6.2.1.3), encoded by B754_RS0103230 or B754_RS0107180 or B754_RS0108440.
- ATP + CoA + Hexadecanoate (n-C16:0) -> AMP + Palmitoyl-CoA (n-C16:0CoA) + Diphosphate in the cytosol. C160 Fatty Acid Activation (EC 6.2.1.3), encoded by B754_RS0103230 or B754_RS0108440 or B754_RS0107180.
- ATP + CoA + Hexadecenoate (n-C16:1) <-> AMP + Hexadecenoyl-CoA (n-C16:1CoA) + Diphosphate in the cytosol. Fatty-Acid- Coenzyme A Ligase (Hexadecenoate), encoded by B754_RS0103230 or B754_RS0107180 or B754_RS0108440.
- ATP + CoA + octadecanoate (n-C18:0) -> AMP + Diphosphate + Stearoyl-CoA (n-C18:0CoA) in the cytosol. C180 Fatty Acid Activation (EC 6.2.1.3), encoded by B754_RS0103230 or B754_RS0108440 or B754_RS0107180.
- ATP + CoA + octadecenoate (n-C18:1) -> AMP + Octadecenoyl-CoA (n-C18:1CoA) + Diphosphate in the cytosol. C181 Fatty Acid Activation (EC 6.2.1.3), encoded by B754_RS0103230 or B754_RS0107180 or B754_RS0108440.
- ATP + CoA + Fatty acid (Anteiso-C15:0) <-> fa4coa,Anteiso-C15:0 CoA Anteisopentadecanoyl-CoA + AMP + Diphosphate in the cytosol. fatty-acid--CoA ligase (ANTEISO15) (EC 6.2.1.3), encoded by B754_RS0103230 or B754_RS0107180 or B754_RS0108440.
- ATP + CoA + Fatty acid (Anteiso-C17:0) <-> fa12coa,Anteiso-C17:0 CoA Anteisoheptadecanoyl-CoA + AMP + Diphosphate in the cytosol. fatty-acid--CoA ligase (ANTEISO17) (EC 6.2.1.3), encoded by B754_RS0103230 or B754_RS0108440 or B754_RS0107180.
- ATP + CoA + Fatty acid (Iso-C14:0) <-> AMP + fa1coa,Iso-C14:0 CoA Isotetradecanoyl-CoA + Diphosphate in the cytosol. fatty-acid--CoA ligase (ISO14) (EC 6.2.1.3), encoded by B754_RS0103230 or B754_RS0108440 or B754_RS0107180.
- ATP + CoA + Fatty acid (Iso-C15:0) <-> AMP + fa3coa,Iso-C15:0 CoA Isopentadecanoyl-CoA + Diphosphate in the cytosol. fatty-acid--CoA ligase (ISO15) (EC 6.2.1.3), encoded by B754_RS0108440 or B754_RS0107180 or B754_RS0103230.
- ATP + CoA + Fatty acid (iso-C16:0) <-> AMP + fa6coa,Iso-C16:0 CoA Isohexadecanoyl-CoA + Diphosphate in the cytosol. fatty-acid--CoA ligase (ISO16) (EC 6.2.1.3), encoded by B754_RS0107180 or B754_RS0108440 or B754_RS0103230.
- ATP + CoA + Fatty acid (Iso-C17:0) <-> AMP + fa11coa, Iso-C17:0 CoA Isoheptadecanoyl-CoA + Diphosphate in the cytosol. fatty-acid--CoA ligase (ISO17) (EC 6.2.1.3), encoded by B754_RS0108440 or B754_RS0107180 or B754_RS0103230.
- Acetoacetyl-CoA + H+ + NADH <-> (S)-3-hydroxybutanoyl-CoA(4-) + NAD+ in the cytosol. 3-hydroxyacyl-CoA dehydrogenase (acetoacetyl-CoA) (EC 1.1.1.35), encoded by B754_RS0109920 and (B754_RS0106525 or B754_RS0103130 or B754_RS0112190 or B754_RS0106115 or B754_RS0109920).
- (S)-3-hydroxybutanoyl-CoA(4-) <-> crotonoyl-CoA(4-) + H2O in the cytosol. 3-hydroxyacyl-CoA dehydratase (3-hydroxybutanoyl-CoA) (EC 4.2.1.17), encoded by B754_RS0106115 or B754_RS0103895 or B754_RS0113280 or B754_RS0105590 or B754_RS0103105 or B754_RS0100345.
- 3-Oxohexanoyl-CoA + H+ + NADH <-> (S)-3-Hydroxyhexanoyl-CoA + NAD+ in the cytosol. 3-hydroxyacyl-CoA dehydrogenase (3-oxohexanoyl-CoA) (EC 1.1.1.35), encoded by B754_RS0109920 and (B754_RS0106525 or B754_RS0103130 or B754_RS0112190 or B754_RS0106115 or B754_RS0109920).
- 3-Oxooctanoyl-CoA + H+ + NADH <-> (S)-3-Hydroxyoctanoyl-CoA + NAD+ in the cytosol. 3-hydroxyacyl-CoA dehydrogenase (3-oxooctanoyl-CoA) (EC 1.1.1.35), encoded by (B754_RS0106525 or B754_RS0103130 or B754_RS0112190 or B754_RS0109920 or B754_RS0106115) and B754_RS0109920.
- (S)-3-Hydroxyoctanoyl-CoA <-> H2O + trans-Oct-2-enoyl-CoA in the cytosol. 3-hydroxyacyl-CoA dehydratase (3-hydroxyoctanoyl-CoA) (EC 4.2.1.17), encoded by B754_RS0113280 or B754_RS0100345 or B754_RS0105590 or B754_RS0103105 or B754_RS0103895 or B754_RS0106115.
- H+ + NADH + trans-Oct-2-enoyl-CoA -> NAD+ + Octanoyl-CoA (n-C8:0CoA) in the cytosol. acyl-CoA dehydrogenase (octanoyl-CoA), reversed (EC 1.3.8.7, 1.3.8.8), encoded by B754_RS0118105 or B754_RS0113425 or B754_RS0118385 or B754_RS0117730 or B754_RS0113245 or B754_RS0114285.
- 3-Oxodecanoyl-CoA + H+ + NADH <-> (S)-3-Hydroxydecanoyl-CoA + NAD+ in the cytosol. 3-hydroxyacyl-CoA dehydrogenase (3-oxodecanoyl-CoA) (EC 1.1.1.35), encoded by B754_RS0109920 and (B754_RS0106525 or B754_RS0103130 or B754_RS0112190 or B754_RS0109920 or B754_RS0106115).
- (S)-3-Hydroxydecanoyl-CoA <-> trans-Dec-2-enoyl-CoA + H2O in the cytosol. 3-hydroxyacyl-CoA dehydratase (3-hydroxydecanoyl-CoA) (EC 4.2.1.17), encoded by B754_RS0103895 or B754_RS0106115 or B754_RS0113280 or B754_RS0100345 or B754_RS0105590 or B754_RS0103105.
- trans-Dec-2-enoyl-CoA + H+ + NADH -> Decanoyl-CoA (n-C10:0CoA) + NAD+ in the cytosol. acyl-CoA dehydrogenase (decanoyl-CoA), reversed (EC 1.3.8.7, 1.3.8.8), encoded by B754_RS0114285 or B754_RS0113245 or B754_RS0117730 or B754_RS0118385 or B754_RS0113425 or B754_RS0118105.
- 3-Oxododecanoyl-CoA + H+ + NADH <-> (S)-3-Hydroxydodecanoyl-CoA + NAD+ in the cytosol. 3-hydroxyacyl-CoA dehydrogenase (3-oxododecanoyl-CoA) (EC 1.1.1.35), encoded by (B754_RS0103130 or B754_RS0106525 or B754_RS0109920 or B754_RS0106115 or B754_RS0112190) and B754_RS0109920.
- (S)-3-Hydroxydodecanoyl-CoA <-> trans-Dodec-2-enoyl-CoA + H2O in the cytosol. 3-hydroxyacyl-CoA dehydratase (3-hydroxydodecanoyl-CoA) (EC 4.2.1.17), encoded by B754_RS0113280 or B754_RS0105590 or B754_RS0103105 or B754_RS0100345 or B754_RS0103895 or B754_RS0106115.
- trans-Dodec-2-enoyl-CoA + H+ + NADH -> Dodecanoyl-CoA (n-C12:0CoA) + NAD+ in the cytosol. acyl-CoA dehydrogenase (dodecanoyl-CoA), reversed (EC 1.3.8.7, 1.3.8.8), encoded by B754_RS0114285 or B754_RS0113245 or B754_RS0118385 or B754_RS0117730 or B754_RS0113425 or B754_RS0118105.
- 3-Oxotetradecanoyl-CoA + H+ + NADH <-> (S)-3-Hydroxytetradecanoyl-CoA + NAD+ in the cytosol. 3-hydroxyacyl-CoA dehydrogenase (3-oxotetradecanoyl-CoA) (EC 1.1.1.35), encoded by (B754_RS0106525 or B754_RS0103130 or B754_RS0106115 or B754_RS0109920 or B754_RS0112190) and B754_RS0109920.
- (S)-3-Hydroxytetradecanoyl-CoA <-> H2O + trans-Tetradec-2-enoyl-CoA in the cytosol. 3-hydroxyacyl-CoA dehydratase (3-hydroxytetradecanoyl-CoA) (EC 4.2.1.17), encoded by B754_RS0103895 or B754_RS0106115 or B754_RS0113280 or B754_RS0100345 or B754_RS0105590 or B754_RS0103105.
- H+ + NADH + trans-Tetradec-2-enoyl-CoA -> NAD+ + Tetradecanoyl-CoA (n-C14:0CoA) in the cytosol. acyl-CoA dehydrogenase (tetradecanoyl-CoA), reversed (EC 1.3.8.7, 1.3.8.8), encoded by B754_RS0118385 or B754_RS0117730 or B754_RS0118105 or B754_RS0113425 or B754_RS0114285 or B754_RS0113245.
- 3-oxopalmitoyl-CoA(4-) + H+ + NADH <-> (S)-3-Hydroxyhexadecanoyl-CoA + NAD+ in the cytosol. 3-hydroxyacyl-CoA dehydrogenase (3-oxohexadecanoyl-CoA) (EC 1.1.1.35), encoded by (B754_RS0106525 or B754_RS0103130 or B754_RS0109920 or B754_RS0106115 or B754_RS0112190) and B754_RS0109920.
- (S)-3-Hydroxyhexadecanoyl-CoA <-> H2O + trans-Hexadec-2-enoyl-CoA in the cytosol. 3-hydroxyacyl-CoA dehydratase (3-hydroxyhexadecanoyl-CoA) (EC 4.2.1.17), encoded by B754_RS0103105 or B754_RS0105590 or B754_RS0100345 or B754_RS0113280 or B754_RS0103895 or B754_RS0106115.
- H+ + trans-Hexadec-2-enoyl-CoA + NADH -> NAD+ + Palmitoyl-CoA (n-C16:0CoA) in the cytosol. acyl-CoA dehydrogenase (hexadecanoyl-CoA), irreversible (EC 1.3.8.7, 1.3.8.8), encoded by B754_RS0118105 or B754_RS0113425 or B754_RS0117730 or B754_RS0118385 or B754_RS0113245 or B754_RS0114285.
- (3S)-3-Hydroxyadipyl-CoA + NAD+ -> H+ + NADH + 3-Oxoadipyl-CoA in the cytosol. 3-hydroxyadipyl-CoA dehydrogenase (NADH) (EC 1.1.1.35), encoded by B754_RS0109920 and (B754_RS0106115 or B754_RS0109920 or B754_RS0112190 or B754_RS0103130 or B754_RS0106525).

Genes: B754_RS0105460, B754_RS0119025, B754_RS0117800, B754_RS0109270, B754_RS0105525, B754_RS0111780, B754_RS0118820, B754_RS0120085, B754_RS0118105, B754_RS0113425, B754_RS0118385, B754_RS0117730, B754_RS0113245, B754_RS0114285, B754_RS0102350, B754_RS0106115, B754_RS0103895, B754_RS0113280, B754_RS0105590, B754_RS0103105, B754_RS0100345, B754_RS0109920, B754_RS0103230, B754_RS0107180, B754_RS0108440, B754_RS0106525, B754_RS0103130, B754_RS0112190

Subsystem: Fatty acid synthesis